Pathway: Metabolic pathways - Papilio xuthus (Asian swallowtail) (part 2 of 10)
KEGG pathway pxu01100
Organism: Papilio xuthus (Asian swallowtail) (Eukaryotes > Animals > Insects > Lepidoptera)
Genes are placed on KEGG's reference pathway by orthology. The organism may not use every step.

## Pentose phosphate pathway (Pentose phosphate cycle) (module M00004, complete in this genome)
(10) alpha-D-Glucose 6-phosphate <=> beta-D-Glucose 6-phosphate (R02739, EC 5.1.3.15, 5.3.1.9). Catalysed by glucose-6-phosphate 1-epimerase: 106124985; glucose-6-phosphate isomerase: Pgi.

## Glycolysis (Embden-Meyerhof pathway), glucose => pyruvate (module M00001, complete in this genome)
(1) alpha-D-Glucose <=> alpha-D-Glucose 6-phosphate. ATP + alpha-D-Glucose <=> ADP + alpha-D-Glucose 6-phosphate (R01786, EC 2.7.1.1). Catalysed by hexokinase: 106118526, Hex-A (106122093). Alternatively: alpha-D-Glucose + ADP <=> alpha-D-Glucose 6-phosphate + AMP (R09085, EC 2.7.1.147). Catalysed by ADP-dependent glucokinase: 106113793.
(2) alpha-D-Glucose 6-phosphate <=> D-Fructose 6-phosphate. Reaction R13199 (Pgi), as in step 9 of module M00004.
(3) D-Fructose 6-phosphate <=> D-Fructose 1,6-bisphosphate. ATP + D-Fructose 6-phosphate <=> ADP + D-Fructose 1,6-bisphosphate (R00756, EC 2.7.1.11). Catalysed by 6-phosphofructokinase 1: Pfk (106124577).
(4) D-Fructose 1,6-bisphosphate <=> Glycerone phosphate + D-Glyceraldehyde 3-phosphate (R01068, EC 4.1.2.13). Catalysed by fructose-bisphosphate aldolase, class I: 106117623, 106117850.
(5) Glycerone phosphate <=> D-Glyceraldehyde 3-phosphate. D-Glyceraldehyde 3-phosphate <=> Glycerone phosphate (R01015, EC 5.3.1.1). Catalysed by triosephosphate isomerase (TIM): Tpi (106126241).
(6) D-Glyceraldehyde 3-phosphate <=> 3-Phospho-D-glyceroyl phosphate. D-Glyceraldehyde 3-phosphate + Orthophosphate + NAD+ <=> 3-Phospho-D-glyceroyl phosphate + NADH + H+ (R01061, EC 1.2.1.12). Catalysed by glyceraldehyde 3-phosphate dehydrogenase (phosphorylating): 106126706.
(7) 3-Phospho-D-glyceroyl phosphate <=> 3-Phospho-D-glycerate. ATP + 3-Phospho-D-glycerate <=> ADP + 3-Phospho-D-glyceroyl phosphate (R01512, EC 2.7.2.3). Catalysed by phosphoglycerate kinase: Pgk (106117310).
(8) 3-Phospho-D-glycerate <=> 2-Phospho-D-glycerate. 2-Phospho-D-glycerate <=> 3-Phospho-D-glycerate (R01518, EC 5.4.2.11). Catalysed by 2,3-bisphosphoglycerate-dependent phosphoglycerate mutase: Pglym (106117594).
(9) 2-Phospho-D-glycerate <=> Phosphoenolpyruvate. 2-Phospho-D-glycerate <=> Phosphoenolpyruvate + H2O (R00658, EC 4.2.1.11). Catalysed by enolase 1/2/3: Eno (106115677), 106126148.
(10) Phosphoenolpyruvate <=> Pyruvate. ATP + Pyruvate <=> ADP + Phosphoenolpyruvate (R00200, EC 2.7.1.40). Catalysed by pyruvate kinase: 106115734, 106120193, 106120206, 106120215, 106127533.

## De novo purine biosynthesis, PRPP + glutamine => IMP (module M00048, complete in this genome)
(1) 5-Phospho-alpha-D-ribose 1-diphosphate + L-Glutamine <=> 5-Phosphoribosylamine. 5-Phosphoribosylamine + Diphosphate + L-Glutamate <=> L-Glutamine + 5-Phospho-alpha-D-ribose 1-diphosphate + H2O (R01072, EC 2.4.2.14). Catalysed by amidophosphoribosyltransferase: 106117285.
(2) 5-Phosphoribosylamine <=> 5'-Phosphoribosylglycinamide. ATP + 5-Phosphoribosylamine + Glycine <=> ADP + Orthophosphate + 5'-Phosphoribosylglycinamide (R04144, EC 6.3.4.13). Catalysed by phosphoribosylamine--glycine ligase / phosphoribosylglycinamide formyltransferase / phosphoribosylformylglycinamidine cyclo-ligase: Gart (106115479).
(3) 5'-Phosphoribosylglycinamide <=> 5'-Phosphoribosyl-N-formylglycinamide. 10-Formyltetrahydrofolate + 5'-Phosphoribosylglycinamide <=> Tetrahydrofolate + 5'-Phosphoribosyl-N-formylglycinamide (R04325, EC 2.1.2.2). Catalysed by phosphoribosylamine--glycine ligase / phosphoribosylglycinamide formyltransferase / phosphoribosylformylglycinamidine cyclo-ligase: Gart.
(4) 5'-Phosphoribosyl-N-formylglycinamide <=> 2-(Formamido)-N1-(5'-phosphoribosyl)acetamidine. ATP + 5'-Phosphoribosyl-N-formylglycinamide + L-Glutamine + H2O <=> ADP + Orthophosphate + 2-(Formamido)-N1-(5'-phosphoribosyl)acetamidine + L-Glutamate (R04463, EC 6.3.5.3). Catalysed by phosphoribosylformylglycinamidine synthase: Pfas (106125298).
(5) 2-(Formamido)-N1-(5'-phosphoribosyl)acetamidine <=> Aminoimidazole ribotide. ATP + 2-(Formamido)-N1-(5'-phosphoribosyl)acetamidine <=> ADP + Orthophosphate + Aminoimidazole ribotide (R04208, EC 6.3.3.1). Catalysed by phosphoribosylamine--glycine ligase / phosphoribosylglycinamide formyltransferase / phosphoribosylformylglycinamidine cyclo-ligase: Gart.
(6) Aminoimidazole ribotide <=> 5-Carboxyamino-1-(5-phospho-D-ribosyl)imidazole. Reaction R07404. No gene is listed for this step.
(7) 5-Carboxyamino-1-(5-phospho-D-ribosyl)imidazole <=> 1-(5-Phospho-D-ribosyl)-5-amino-4-imidazolecarboxylate. Reaction R07405. No gene is listed for this step.
  Alternative to steps 6-7: Aminoimidazole ribotide <=> 1-(5-Phospho-D-ribosyl)-5-amino-4-imidazolecarboxylate. 1-(5-Phospho-D-ribosyl)-5-amino-4-imidazolecarboxylate <=> Aminoimidazole ribotide + CO2 (R04209, EC 4.1.1.21). Catalysed by phosphoribosylaminoimidazole carboxylase / phosphoribosylaminoimidazole-succinocarboxamide synthase: Paics (106117402).
(8) 1-(5-Phospho-D-ribosyl)-5-amino-4-imidazolecarboxylate <=> 1-(5'-Phosphoribosyl)-5-amino-4-(N-succinocarboxamide)-imidazole. ATP + 1-(5-Phospho-D-ribosyl)-5-amino-4-imidazolecarboxylate + L-Aspartate <=> ADP + Orthophosphate + 1-(5'-Phosphoribosyl)-5-amino-4-(N-succinocarboxamide)-imidazole (R04591, EC 6.3.2.6). Catalysed by phosphoribosylaminoimidazole carboxylase / phosphoribosylaminoimidazole-succinocarboxamide synthase: Paics.
(9) 1-(5'-Phosphoribosyl)-5-amino-4-(N-succinocarboxamide)-imidazole <=> 1-(5'-Phosphoribosyl)-5-amino-4-imidazolecarboxamide. 1-(5'-Phosphoribosyl)-5-amino-4-(N-succinocarboxamide)-imidazole <=> Fumarate + 1-(5'-Phosphoribosyl)-5-amino-4-imidazolecarboxamide (R04559, EC 4.3.2.2). Catalysed by adenylosuccinate lyase: Adsl (106121170).
(10) 1-(5'-Phosphoribosyl)-5-amino-4-imidazolecarboxamide <=> 1-(5'-Phosphoribosyl)-5-formamido-4-imidazolecarboxamide. 10-Formyltetrahydrofolate + 1-(5'-Phosphoribosyl)-5-amino-4-imidazolecarboxamide <=> Tetrahydrofolate + 1-(5'-Phosphoribosyl)-5-formamido-4-imidazolecarboxamide (R04560, EC 2.1.2.3). Catalysed by phosphoribosylaminoimidazolecarboxamide formyltransferase / IMP cyclohydrolase: 106115855.
(11) 1-(5'-Phosphoribosyl)-5-formamido-4-imidazolecarboxamide <=> IMP. IMP + H2O <=> 1-(5'-Phosphoribosyl)-5-formamido-4-imidazolecarboxamide (R01127, EC 3.5.4.10). Catalysed by phosphoribosylaminoimidazolecarboxamide formyltransferase / IMP cyclohydrolase: 106115855.

## Lysine degradation, lysine => saccharopine => acetoacetyl-CoA (module M00032, complete in this genome)
(1) L-Lysine <=> N6-(L-1,3-Dicarboxypropyl)-L-lysine. N6-(L-1,3-Dicarboxypropyl)-L-lysine + NADP+ + H2O <=> L-Lysine + 2-Oxoglutarate + NADPH + H+ (R00716, EC 1.5.1.8). Catalysed by alpha-aminoadipic semialdehyde synthase: LKRSDH (106127440).
(2) N6-(L-1,3-Dicarboxypropyl)-L-lysine <=> L-2-Aminoadipate 6-semialdehyde. N6-(L-1,3-Dicarboxypropyl)-L-lysine + NAD+ + H2O <=> L-Glutamate + L-2-Aminoadipate 6-semialdehyde + NADH + H+ (R02313, EC 1.5.1.9). Catalysed by alpha-aminoadipic semialdehyde synthase: LKRSDH.
(3) L-2-Aminoadipate 6-semialdehyde <=> L-2-Aminoadipate. L-2-Aminoadipate 6-semialdehyde + NAD+ + H2O <=> L-2-Aminoadipate + NADH + H+ (R03102, EC 1.2.1.31). Catalysed by aldehyde dehydrogenase family 7 member A1: Aldh7A1 (106127152). Alternatively: L-2-Aminoadipate 6-semialdehyde + NADP+ + H2O <=> L-2-Aminoadipate + NADPH + H+ (R03103, EC 1.2.1.31). Catalysed by aldehyde dehydrogenase family 7 member A1: Aldh7A1.
(4) L-2-Aminoadipate <=> 2-Oxoadipate. L-2-Aminoadipate + 2-Oxoglutarate <=> 2-Oxoadipate + L-Glutamate (R01939, EC 2.6.1.39). Catalysed by kynurenine/2-aminoadipate aminotransferase: 106116343.
(5) 2-Oxoadipate + Enzyme N6-(lipoyl)lysine => [Dihydrolipoyllysine-residue succinyltransferase] S-glutaryldihydrolipoyllysine. 2-Oxoadipate + Enzyme N6-(lipoyl)lysine <=> [Dihydrolipoyllysine-residue succinyltransferase] S-glutaryldihydrolipoyllysine + CO2 (R01940, EC 1.2.4.-). Catalysed by 2-oxoadipate dehydrogenase E1 component: 106122558. Alternatively: 2-Oxoadipate + Thiamin diphosphate <=> 4-Carboxy-1-hydroxybutyryl-ThPP + CO2 (R13166, EC 1.2.4.-). Catalysed by 2-oxoadipate dehydrogenase E1 component: 106122558. Then: 4-Carboxy-1-hydroxybutyryl-ThPP + Enzyme N6-(lipoyl)lysine <=> [Dihydrolipoyllysine-residue succinyltransferase] S-glutaryldihydrolipoyllysine + Thiamin diphosphate (R13167, EC 1.2.4.-). Catalysed by 2-oxoadipate dehydrogenase E1 component: 106122558.
(6) [Dihydrolipoyllysine-residue succinyltransferase] S-glutaryldihydrolipoyllysine => Glutaryl-CoA. Glutaryl-CoA + Enzyme N6-(dihydrolipoyl)lysine <=> CoA + [Dihydrolipoyllysine-residue succinyltransferase] S-glutaryldihydrolipoyllysine (R02571, EC 2.3.1.61). Catalysed by 2-oxoglutarate dehydrogenase E2 component (dihydrolipoamide succinyltransferase): 106120020, 106122833.
  Alternative to steps 5-6: 2-Oxoadipate <=> Glutaryl-CoA. 2-Oxoadipate + CoA + NAD+ <=> Glutaryl-CoA + CO2 + NADH + H+ (R01933, EC 1.2.1.-). Catalysed by dihydrolipoyl dehydrogenase: DLDH; 2-oxoglutarate dehydrogenase E2 component (dihydrolipoamide succinyltransferase): 106120020, 106122833; 2-oxoadipate dehydrogenase E1 component: 106122558.
(7) New starting compound: Enzyme N6-(dihydrolipoyl)lysine <=> Enzyme N6-(lipoyl)lysine. Reaction R07618 (DLDH), as in step 6 of module M00009.
(8) From the product of step 6: Glutaryl-CoA <=> Crotonoyl-CoA. Glutaryl-CoA + Electron-transferring flavoprotein <=> Crotonoyl-CoA + Reduced electron-transferring flavoprotein + CO2 (R02488, EC 1.3.8.6). Catalysed by glutaryl-CoA dehydrogenase: 106115930.
(9) Crotonoyl-CoA <=> (S)-3-Hydroxybutanoyl-CoA. Reaction R03026 (Echs1, Mtpalpha), as in step 26 of module M00087.
(10) (S)-3-Hydroxybutanoyl-CoA <=> Acetoacetyl-CoA. Reaction R01975 (3HCD, 106125614), as in step 27 of module M00087.

## Leucine degradation, leucine => acetoacetate + acetyl-CoA (module M00036, complete in this genome)
(1) L-Leucine <=> 4-Methyl-2-oxopentanoate. L-Leucine + 2-Oxoglutarate <=> 4-Methyl-2-oxopentanoate + L-Glutamate (R01090, EC 2.6.1.42). Catalysed by branched-chain amino acid aminotransferase: Bcat (106123438).
(2) 4-Methyl-2-oxopentanoate + Enzyme N6-(lipoyl)lysine => [Dihydrolipoyllysine-residue (2-methylpropanoyl)transferase] S-(3-methylbutanoyl)dihydrolipoyllysine. 4-Methyl-2-oxopentanoate + Thiamin diphosphate <=> 3-Methyl-1-hydroxybutyl-ThPP + CO2 (R07601, EC 1.2.4.4). Catalysed by 2-oxoisovalerate dehydrogenase E1 component subunit alpha: BckdhA (106116855); 2-oxoisovalerate dehydrogenase E1 component subunit beta: BckdhB (106121306). Then: 3-Methyl-1-hydroxybutyl-ThPP + Enzyme N6-(lipoyl)lysine <=> [Dihydrolipoyllysine-residue (2-methylpropanoyl)transferase] S-(3-methylbutanoyl)dihydrolipoyllysine + Thiamin diphosphate (R07602, EC 1.2.4.4). Catalysed by 2-oxoisovalerate dehydrogenase E1 component subunit alpha: BckdhA; 2-oxoisovalerate dehydrogenase E1 component subunit beta: BckdhB.
(3) [Dihydrolipoyllysine-residue (2-methylpropanoyl)transferase] S-(3-methylbutanoyl)dihydrolipoyllysine <=> 3-Methylbutanoyl-CoA + Enzyme N6-(dihydrolipoyl)lysine. 3-Methylbutanoyl-CoA + Enzyme N6-(dihydrolipoyl)lysine <=> CoA + [Dihydrolipoyllysine-residue (2-methylpropanoyl)transferase] S-(3-methylbutanoyl)dihydrolipoyllysine (R04097, EC 2.3.1.168). Catalysed by 2-oxoisovalerate dehydrogenase E2 component (dihydrolipoyl transacylase): Dbct (106125440).
(4) Enzyme N6-(dihydrolipoyl)lysine <=> Enzyme N6-(lipoyl)lysine. Reaction R07618 (DLDH), as in step 6 of module M00009.
(5) From the product of step 3: 3-Methylbutanoyl-CoA <=> 3-Methylcrotonyl-CoA. 3-Methylbutanoyl-CoA + FAD <=> 3-Methylcrotonyl-CoA + FADH2 (R04095, EC 1.3.8.4, 1.3.8.7). Catalysed by acyl-CoA dehydrogenase: Mcad; isovaleryl-CoA dehydrogenase: Ivd (106125374).
(6) 3-Methylcrotonyl-CoA <=> 3-Methylglutaconyl-CoA. ATP + 3-Methylcrotonyl-CoA + HCO3- <=> ADP + Orthophosphate + 3-Methylglutaconyl-CoA (R04138, EC 6.4.1.4). Catalysed by 3-methylcrotonyl-CoA carboxylase alpha subunit: Mccc1 (106117436); 3-methylcrotonyl-CoA carboxylase beta subunit: Mccc2 (106114261).
(7) 3-Methylglutaconyl-CoA <=> (S)-3-Hydroxy-3-methylglutaryl-CoA. (S)-3-Hydroxy-3-methylglutaryl-CoA <=> 3-Methylglutaconyl-CoA + H2O (R02085, EC 4.2.1.18). Catalysed by methylglutaconyl-CoA hydratase: 106118956.
(8) (S)-3-Hydroxy-3-methylglutaryl-CoA <=> Acetoacetate. (S)-3-Hydroxy-3-methylglutaryl-CoA <=> Acetyl-CoA + Acetoacetate (R01360, EC 4.1.3.4). Catalysed by hydroxymethylglutaryl-CoA lyase: Hmgc (106124861).

## Gluconeogenesis, oxaloacetate => fructose-6P (module M00003, complete in this genome)
(1) Oxaloacetate <=> Phosphoenolpyruvate. GTP + Oxaloacetate <=> GDP + Phosphoenolpyruvate + CO2 (R00431, EC 4.1.1.32). Catalysed by phosphoenolpyruvate carboxykinase (GTP): 106125961. Alternatively: ITP + Oxaloacetate <=> IDP + Phosphoenolpyruvate + CO2 (R00726, EC 4.1.1.32). Catalysed by phosphoenolpyruvate carboxykinase (GTP): 106125961.
(2) Phosphoenolpyruvate <=> 2-Phospho-D-glycerate. Reaction R00658 (Eno, 106126148), as in step 9 of module M00001.
(3) 2-Phospho-D-glycerate <=> 3-Phospho-D-glycerate. Reaction R01518 (Pglym), as in step 8 of module M00001.
(4) 3-Phospho-D-glycerate <=> 3-Phospho-D-glyceroyl phosphate. Reaction R01512 (Pgk), as in step 7 of module M00001.
(5) 3-Phospho-D-glyceroyl phosphate <=> D-Glyceraldehyde 3-phosphate. Reaction R01061 (106126706), as in step 6 of module M00001.
(6) D-Glyceraldehyde 3-phosphate <=> Glycerone phosphate. Reaction R01015 (Tpi), as in step 5 of module M00001.
(7) Glycerone phosphate + D-Glyceraldehyde 3-phosphate <=> D-Fructose 1,6-bisphosphate. Reaction R01068 (106117623, 106117850), as in step 4 of module M00001.
(8) D-Fructose 1,6-bisphosphate <=> D-Fructose 6-phosphate. D-Fructose 1,6-bisphosphate + H2O <=> D-Fructose 6-phosphate + Orthophosphate (R00762, EC 3.1.3.11). Catalysed by fructose-1,6-bisphosphatase I: fbp (106119540).

## Glucuronate pathway (uronate pathway) (module M00014, complete in this genome)
(1) UDP-glucose <=> UDP-glucuronate. UDP-glucose + H2O + 2 NAD+ <=> UDP-glucuronate + 2 NADH + 2 H+ (R00286, EC 1.1.1.22). Catalysed by UDPglucose 6-dehydrogenase: sgl (106122875).
(2) UDP-glucuronate <=> beta-D-Glucuronoside. UDP-glucuronate + ROH <=> UDP + beta-D-Glucuronoside (R01383, EC 2.4.1.17). Catalysed by glucuronosyltransferase: UGT39B1 (106115586), 106116505, 106116615, 106116705, 106116706, 106116707, 106116774, 106116877, 106118498, 106118502, 106118538, 106118561, 106118565, 106118570, 106118572, 106118665, 106118666, 106118681, 106118703, 106118711, Ugt2 (106119999), UGT47A1 (106120259), UGT44A1 (106121595), 106121736, 106121737, 106121739, 106121842, 106122850, 106125966, UGT46A2 (106126500), 106128218, UGT48C1 (106128260).
(3) beta-D-Glucuronoside <=> D-Glucuronate. H2O + beta-D-Glucuronoside <=> D-Glucuronate + Alcohol (R01478, EC 3.2.1.31). Catalysed by beta-glucuronidase: 106115856.
(4) D-Glucuronate <=> L-Gulonate. L-Gulonate + NADP+ <=> D-Glucuronate + NADPH + H+ (R01481, EC 1.1.1.2). Catalysed by alcohol dehydrogenase (NADP+): 106120256, 106120365.
(5) L-Gulonate <=> 3-Dehydro-L-gulonate. L-Gulonate + NAD+ <=> 3-Dehydro-L-gulonate + NADH + H+ (R02640, EC 1.1.1.45). Catalysed by L-gulonate 3-dehydrogenase: Had1 (106125533).
(6) 3-Dehydro-L-gulonate <=> L-Xylulose. 3-Dehydro-L-gulonate <=> L-Xylulose + CO2 (R01905, EC 4.1.1.34). Catalysed by dehydro-L-gulonate decarboxylase: 106128473.
(7) L-Xylulose <=> Xylitol. Xylitol + NADP+ <=> L-Xylulose + NADPH + H+ (R01904, EC 1.1.1.10). Catalysed by L-xylulose reductase: 106118818, 106118980, 106118981.
(8) Xylitol <=> D-Xylulose. Xylitol + NAD+ <=> D-Xylulose + NADH + H+ (R01896, EC 1.1.1.14). Catalysed by L-iditol 2-dehydrogenase: 106119490, 106119551.
(9) D-Xylulose <=> D-Xylulose 5-phosphate. ATP + D-Xylulose <=> ADP + D-Xylulose 5-phosphate (R01639, EC 2.7.1.17). Catalysed by xylulokinase: 106117928.

## Adenine ribonucleotide degradation, AMP => Urate (module M00958, complete in this genome)
(1) AMP <=> IMP. AMP + H2O <=> IMP + Ammonia (R00181, EC 3.5.4.6). Catalysed by AMP deaminase: 106120031, 106120034.
(2) IMP <=> Inosine. IMP + H2O <=> Inosine + Orthophosphate (R01126, EC 3.1.3.5). Catalysed by 5'-nucleotidase: 106116422, Nt5b (106122082).
(3) From the substrate of step 1: AMP <=> Adenosine. AMP + H2O <=> Adenosine + Orthophosphate (R00183, EC 3.1.3.5). Catalysed by 5'-nucleotidase: 106116422, Nt5b.
(4) Adenosine <=> Inosine. Adenosine + H2O <=> Inosine + Ammonia (R01560, EC 3.5.4.4). Catalysed by adenosine deaminase CECR1: 106117615, 106117706.
(5) Inosine <=> Hypoxanthine. Inosine + Orthophosphate <=> Hypoxanthine + alpha-D-Ribose 1-phosphate (R01863, EC 2.4.2.1). Catalysed by purine-nucleoside phosphorylase: 106121164.
(6) Hypoxanthine <=> Xanthine. Hypoxanthine + NAD+ + H2O <=> Xanthine + NADH + H+ (R01768, EC 1.17.1.4). Catalysed by xanthine dehydrogenase/oxidase: 106113607, 106113736, Aox2 (106113818), 106113820, 106113821, 106113900, 106113906, 106116114, ry (106125300), Xdh2 (106126443). Alternatively: Hypoxanthine + Oxygen + H2O <=> Xanthine + Hydrogen peroxide (R01769, EC 1.17.3.2). Catalysed by xanthine dehydrogenase/oxidase: 106113607, 106113736, Aox2, 106113820, 106113821, 106113900, 106113906, 106116114, ry, Xdh2.
(7) Xanthine <=> Urate. Xanthine + NAD+ + H2O <=> Urate + NADH + H+ (R02103, EC 1.17.1.4). Catalysed by xanthine dehydrogenase/oxidase: 106113607, 106113736, Aox2, 106113820, 106113821, 106113900, 106113906, 106116114, ry, Xdh2. Alternatively: Xanthine + H2O + Oxygen <=> Urate + Hydrogen peroxide (R02107, EC 1.17.3.2). Catalysed by xanthine dehydrogenase/oxidase: 106113607, 106113736, Aox2, 106113820, 106113821, 106113900, 106113906, 106116114, ry, Xdh2.

## Deoxyribonucleotide biosynthesis, ADP/GDP/CDP/UDP => dATP/dGTP/dCTP/dUTP (module M00053, complete in this genome)
(1) ADP <=> dADP. dADP + Thioredoxin disulfide + H2O <=> Thioredoxin + ADP (R02017, EC 1.17.4.1). Catalysed by ribonucleoside-diphosphate reductase subunit M1: RnrL (106125382); ribonucleoside-diphosphate reductase subunit M2: RnrS (106124475).
(2) dADP <=> dATP. ATP + dADP <=> ADP + dATP (R01137, EC 2.7.4.6). Catalysed by nucleoside-diphosphate kinase: awd (106117154), nmdyn-D7 (106124063), 106124685, 106125622; adenylate/nucleoside-diphosphate kinase: 106128335.
(3) New starting compound: GDP <=> dGDP. dGDP + Thioredoxin disulfide + H2O <=> GDP + Thioredoxin (R02019, EC 1.17.4.1). Catalysed by ribonucleoside-diphosphate reductase subunit M1: RnrL; ribonucleoside-diphosphate reductase subunit M2: RnrS.
(4) dGDP <=> dGTP. ATP + dGDP <=> ADP + dGTP (R01857, EC 2.7.4.6). Catalysed by nucleoside-diphosphate kinase: awd, nmdyn-D7, 106124685, 106125622; adenylate/nucleoside-diphosphate kinase: 106128335.
(5) New starting compound: CDP <=> dCDP. dCDP + Thioredoxin disulfide + H2O <=> Thioredoxin + CDP (R02024, EC 1.17.4.1). Catalysed by ribonucleoside-diphosphate reductase subunit M1: RnrL; ribonucleoside-diphosphate reductase subunit M2: RnrS.
(6) dCDP <=> dCTP. ATP + dCDP <=> ADP + dCTP (R02326, EC 2.7.4.6). Catalysed by nucleoside-diphosphate kinase: awd, nmdyn-D7, 106124685, 106125622; adenylate/nucleoside-diphosphate kinase: 106128335.
(7) New starting compound: UDP <=> dUDP. dUDP + Thioredoxin disulfide + H2O <=> Thioredoxin + UDP (R02018, EC 1.17.4.1). Catalysed by ribonucleoside-diphosphate reductase subunit M1: RnrL; ribonucleoside-diphosphate reductase subunit M2: RnrS.
(8) dUDP <=> dUTP. ATP + dUDP <=> ADP + dUTP (R02331, EC 2.7.4.6). Catalysed by nucleoside-diphosphate kinase: awd, nmdyn-D7, 106124685, 106125622; adenylate/nucleoside-diphosphate kinase: 106128335.

## beta-Oxidation, peroxisome, VLCFA (module M00861, complete in this genome)
(1) (6Z,9Z,12Z,15Z,18Z,21Z)-Tetracosahexaenoyl-CoA => (2E,6Z,9Z,12Z,15Z,18Z,21Z)-Tetracosaheptaenoyl-CoA. (6Z,9Z,12Z,15Z,18Z,21Z)-Tetracosahexaenoyl-CoA + Oxygen <=> (2E,6Z,9Z,12Z,15Z,18Z,21Z)-Tetracosaheptaenoyl-CoA + Hydrogen peroxide (R07934, EC 1.3.3.6). Catalysed by acyl-CoA oxidase: 106124469, 106124470, 106124649, 106124814, 106124866, Acox3, 106127212.
(2) (2E,6Z,9Z,12Z,15Z,18Z,21Z)-Tetracosaheptaenoyl-CoA => (3R,6Z,9Z,12Z,15Z,18Z,21Z)-3-Hydroxytetracosahexaenoyl-CoA. (3R,6Z,9Z,12Z,15Z,18Z,21Z)-3-Hydroxytetracosahexaenoyl-CoA <=> (2E,6Z,9Z,12Z,15Z,18Z,21Z)-Tetracosaheptaenoyl-CoA + H2O (R07935, EC 4.2.1.119). Catalysed by (3R)-3-hydroxyacyl-CoA dehydrogenase / 3a,7a,12a-trihydroxy-5b-cholest-24-enoyl-CoA hydratase / enoyl-CoA hydratase 2: 106114302.
(3) (3R,6Z,9Z,12Z,15Z,18Z,21Z)-3-Hydroxytetracosahexaenoyl-CoA => (6Z,9Z,12Z,15Z,18Z,21Z)-3-Oxotetracosahexaenoyl-CoA. (3R,6Z,9Z,12Z,15Z,18Z,21Z)-3-Hydroxytetracosahexaenoyl-CoA + NAD+ <=> (6Z,9Z,12Z,15Z,18Z,21Z)-3-Oxotetracosahexaenoyl-CoA + NADH + H+ (R07936, EC 1.1.1.-). Catalysed by (3R)-3-hydroxyacyl-CoA dehydrogenase / 3a,7a,12a-trihydroxy-5b-cholest-24-enoyl-CoA hydratase / enoyl-CoA hydratase 2: 106114302.
(4) (6Z,9Z,12Z,15Z,18Z,21Z)-3-Oxotetracosahexaenoyl-CoA => (4Z,7Z,10Z,13Z,16Z,19Z)-Docosahexaenoyl-CoA. (4Z,7Z,10Z,13Z,16Z,19Z)-Docosahexaenoyl-CoA + Acetyl-CoA <=> CoA + (6Z,9Z,12Z,15Z,18Z,21Z)-3-Oxotetracosahexaenoyl-CoA (R07937, EC 2.3.1.176). Catalysed by sterol carrier protein 2: 106126552, ScpX (106126779), 106126872.
(5) New starting compound: (6Z,9Z,12Z,15Z,18Z)-Tetracosapentaenoyl-CoA => (2E,6Z,9Z,12Z,15Z,18Z)-Tetracosahexaenoyl-CoA. (6Z,9Z,12Z,15Z,18Z)-Tetracosapentaenoyl-CoA + Oxygen <=> (2E,6Z,9Z,12Z,15Z,18Z)-Tetracosahexaenoyl-CoA + Hydrogen peroxide (R07950, EC 1.3.3.6). Catalysed by acyl-CoA oxidase: 106124469, 106124470, 106124649, 106124814, 106124866, Acox3, 106127212.
(6) (2E,6Z,9Z,12Z,15Z,18Z)-Tetracosahexaenoyl-CoA => (3R,6Z,9Z,12Z,15Z,18Z)-3-Hydroxytetracosapentaenoyl-CoA. (3R,6Z,9Z,12Z,15Z,18Z)-3-Hydroxytetracosapentaenoyl-CoA <=> (2E,6Z,9Z,12Z,15Z,18Z)-Tetracosahexaenoyl-CoA + H2O (R07951, EC 4.2.1.119). Catalysed by (3R)-3-hydroxyacyl-CoA dehydrogenase / 3a,7a,12a-trihydroxy-5b-cholest-24-enoyl-CoA hydratase / enoyl-CoA hydratase 2: 106114302.
(7) (3R,6Z,9Z,12Z,15Z,18Z)-3-Hydroxytetracosapentaenoyl-CoA => (6Z,9Z,12Z,15Z,18Z)-3-Oxotetracosapentaenoyl-CoA. (3R,6Z,9Z,12Z,15Z,18Z)-3-Hydroxytetracosapentaenoyl-CoA + NAD+ <=> (6Z,9Z,12Z,15Z,18Z)-3-Oxotetracosapentaenoyl-CoA + NADH + H+ (R07952, EC 1.1.1.-). Catalysed by (3R)-3-hydroxyacyl-CoA dehydrogenase / 3a,7a,12a-trihydroxy-5b-cholest-24-enoyl-CoA hydratase / enoyl-CoA hydratase 2: 106114302.
(8) (6Z,9Z,12Z,15Z,18Z)-3-Oxotetracosapentaenoyl-CoA => (4Z,7Z,10Z,13Z,16Z)-Docosapentaenoyl-CoA. (4Z,7Z,10Z,13Z,16Z)-Docosapentaenoyl-CoA + Acetyl-CoA <=> CoA + (6Z,9Z,12Z,15Z,18Z)-3-Oxotetracosapentaenoyl-CoA (R07953, EC 2.3.1.176). Catalysed by sterol carrier protein 2: 106126552, ScpX, 106126872.

## Ubiquinone biosynthesis, eukaryotes, 4-hydroxybenzoate + polyprenyl-PP => ubiquinone (module M00128, complete in this genome)
(1) 4-Hydroxybenzoate + all-trans-Polyprenyl diphosphate <=> 4-Hydroxy-3-polyprenylbenzoate. all-trans-Polyprenyl diphosphate + 4-Hydroxybenzoate <=> 4-Hydroxy-3-polyprenylbenzoate + Diphosphate (R05000, EC 2.5.1.39). Catalysed by 4-hydroxybenzoate polyprenyltransferase: Coq2 (106114589).
(2) 4-Hydroxy-3-polyprenylbenzoate <=> 3,4-Dihydroxy-5-polyprenylbenzoate. 4-Hydroxy-3-polyprenylbenzoate + 2 Reduced [2Fe-2S] ferredoxin + Oxygen + 2 H+ <=> 3,4-Dihydroxy-5-polyprenylbenzoate + 2 Oxidized [2Fe-2S] ferredoxin + H2O (R08770, EC 1.14.15.45). Catalysed by 4-hydroxy-3-polyprenylbenzoate 5-hydroxylase / 2-methoxy-6-polyprenylphenol 4-hydroxylase: Coq6 (106120219).
(3) 3,4-Dihydroxy-5-polyprenylbenzoate <=> 3-Methoxy-4-hydroxy-5-polyprenylbenzoate. 3,4-Dihydroxy-5-polyprenylbenzoate + S-Adenosyl-L-methionine <=> 3-Methoxy-4-hydroxy-5-polyprenylbenzoate + S-Adenosyl-L-homocysteine (R08771, EC 2.1.1.114). Catalysed by polyprenyldihydroxybenzoate methyltransferase / 3-demethylubiquinol 3-O-methyltransferase: 106121903.
(4) 3-Methoxy-4-hydroxy-5-polyprenylbenzoate <=> 2-Polyprenyl-6-methoxyphenol. 3-Methoxy-4-hydroxy-5-polyprenylbenzoate <=> 2-Polyprenyl-6-methoxyphenol + CO2 (R08772, EC 4.1.1.130). Catalysed by 4-hydroxy-3-methoxy-5-polyprenylbenzoate decarboxylase: Coq4 (106117391).
(5) 2-Polyprenyl-6-methoxyphenol <=> 2-Methoxy-6-all-trans-polyprenyl-1,4-benzoquinol. 2-Polyprenyl-6-methoxyphenol + 2 Reduced [2Fe-2S] ferredoxin + Oxygen + 2 H+ <=> 2-Methoxy-6-all-trans-polyprenyl-1,4-benzoquinol + 2 Oxidized [2Fe-2S] ferredoxin + H2O (R13426, EC 1.14.15.46). Catalysed by 4-hydroxy-3-polyprenylbenzoate 5-hydroxylase / 2-methoxy-6-polyprenylphenol 4-hydroxylase: Coq6.
(6) 2-Methoxy-6-all-trans-polyprenyl-1,4-benzoquinol <=> 5-Methoxy-2-methyl-3-(all-trans-polyprenyl)benzene-1,4-diol. S-Adenosyl-L-methionine + 2-Methoxy-6-all-trans-polyprenyl-1,4-benzoquinol <=> S-Adenosyl-L-homocysteine + 5-Methoxy-2-methyl-3-(all-trans-polyprenyl)benzene-1,4-diol (R09737, EC 2.1.1.201). Catalysed by 2-methoxy-6-polyprenyl-1,4-benzoquinol methylase: Coq5 (106117994).
(7) 5-Methoxy-2-methyl-3-(all-trans-polyprenyl)benzene-1,4-diol => 2-Polyprenyl-3-methyl-6-methoxy-1,4-benzoquinone. Reaction R13456. No gene is listed for this step.
(8) 2-Polyprenyl-3-methyl-6-methoxy-1,4-benzoquinone <=> 2-Polyprenyl-3-methyl-5-hydroxy-6-methoxy-1,4-benzoquinone. 2-Polyprenyl-3-methyl-6-methoxy-1,4-benzoquinone + NADH + Oxygen <=> 2-Polyprenyl-3-methyl-5-hydroxy-6-methoxy-1,4-benzoquinone + NAD+ + H2O (R13408, EC 1.14.13.253). Catalysed by 3-demethoxyubiquinone 3-hydroxylase (NADH): Coq7 (106124313).
(9) 2-Polyprenyl-3-methyl-5-hydroxy-6-methoxy-1,4-benzoquinone <=> Ubiquinone. 2-Polyprenyl-3-methyl-5-hydroxy-6-methoxy-1,4-benzoquinone + S-Adenosyl-L-methionine <=> Ubiquinone + S-Adenosyl-L-homocysteine (R08781, EC 2.1.1.64). Catalysed by polyprenyldihydroxybenzoate methyltransferase / 3-demethylubiquinol 3-O-methyltransferase: 106121903.

## Malonate semialdehyde pathway, propanoyl-CoA => acetyl-CoA (module M00013, complete in this genome)
(1) Propanoyl-CoA <=> Propenoyl-CoA. Electron-transferring flavoprotein + Propanoyl-CoA <=> Reduced electron-transferring flavoprotein + Propenoyl-CoA (R04432, EC 1.3.8.1). Catalysed by butyryl-CoA dehydrogenase: Arc42. Alternatively: Propanoyl-CoA + Oxygen <=> Propenoyl-CoA + Hydrogen peroxide (R12356, EC 1.3.3.6). Catalysed by acyl-CoA oxidase: 106124469, 106124470, 106124649, 106124814, 106124866, Acox3, 106127212.
(2) Propenoyl-CoA <=> 3-Hydroxypropionyl-CoA. 3-Hydroxypropionyl-CoA <=> Propenoyl-CoA + H2O (R03045, EC 4.2.1.17). Catalysed by enoyl-CoA hydratase: Echs1; enoyl-CoA hydratase / long-chain 3-hydroxyacyl-CoA dehydrogenase: Mtpalpha.
(3) 3-Hydroxypropionyl-CoA <=> 3-Hydroxypropanoate. 3-Hydroxypropanoate + CoA <=> 3-Hydroxypropionyl-CoA + H2O (R03158, EC 3.1.2.4). Catalysed by 3-hydroxyisobutyryl-CoA hydrolase: Hibch (106116023).
(4) 3-Hydroxypropanoate <=> 3-Oxopropanoate. 3-Hydroxypropanoate + NAD+ <=> 3-Oxopropanoate + NADH + H+ (R01608, EC 1.1.1.59). Catalysed by 3-hydroxyisobutyrate/3-hydroxypropionate dehydrogenase: hibadh (106121452).
(5) 3-Oxopropanoate <=> Acetyl-CoA. 3-Oxopropanoate + CoA + NAD+ <=> Acetyl-CoA + CO2 + NADH + H+ (R00705, EC 1.2.1.18, 1.2.1.27). Catalysed by malonate-semialdehyde dehydrogenase (acetylating) / methylmalonate-semialdehyde dehydrogenase: 106121791. Alternatively: 3-Oxopropanoate + CoA + NADP+ <=> Acetyl-CoA + CO2 + NADPH + H+ (R00706, EC 1.2.1.18). Catalysed by malonate-semialdehyde dehydrogenase (acetylating) / methylmalonate-semialdehyde dehydrogenase: 106121791.

## C5 isoprenoid biosynthesis, mevalonate pathway (module M00095, complete in this genome)
(1) Acetyl-CoA <=> Acetoacetyl-CoA. Reaction R00238 (Acat1, yip2, 106114531, Mtpbeta), as in step 28 of module M00087.
(2) Acetoacetyl-CoA + Acetyl-CoA <=> (S)-3-Hydroxy-3-methylglutaryl-CoA. (S)-3-Hydroxy-3-methylglutaryl-CoA + CoA <=> Acetyl-CoA + H2O + Acetoacetyl-CoA (R01978, EC 2.3.3.10). Catalysed by hydroxymethylglutaryl-CoA synthase: Hmg-s (106114440).
(3) (S)-3-Hydroxy-3-methylglutaryl-CoA <=> (R)-Mevalonate. (R)-Mevalonate + CoA + 2 NADP+ <=> (S)-3-Hydroxy-3-methylglutaryl-CoA + 2 NADPH + 2 H+ (R02082, EC 1.1.1.34). Catalysed by hydroxymethylglutaryl-CoA reductase (NADPH): Hmgcr (106124466).
(4) (R)-Mevalonate <=> (R)-5-Phosphomevalonate. ATP + (R)-Mevalonate <=> ADP + (R)-5-Phosphomevalonate (R02245, EC 2.7.1.36). Catalysed by mevalonate kinase: Mk (106117760).
(5) (R)-5-Phosphomevalonate <=> (R)-5-Diphosphomevalonate. ATP + (R)-5-Phosphomevalonate <=> ADP + (R)-5-Diphosphomevalonate (R03245, EC 2.7.4.2). Catalysed by phosphomevalonate kinase: Mpk (106119309).
(6) (R)-5-Diphosphomevalonate <=> Isopentenyl diphosphate. ATP + (R)-5-Diphosphomevalonate <=> ADP + Orthophosphate + Isopentenyl diphosphate + CO2 (R01121, EC 4.1.1.33). Catalysed by diphosphomevalonate decarboxylase: Mvd (106126741).
(7) Isopentenyl diphosphate <=> Dimethylallyl diphosphate (R01123, EC 5.3.3.2). Catalysed by isopentenyl-diphosphate Delta-isomerase: Idi (106120334).

## Purine degradation, xanthine => urea (module M00546, complete in this genome)
(1) Xanthine <=> Urate. Reaction R02103 (106113607, 106113736, Aox2, 106113820, 106113821, 106113900, 106113906, 106116114, ry, Xdh2), as in step 7 of module M00958. Alternatively: Reaction R02107 (106113607, 106113736, Aox2, 106113820, 106113821, 106113900, 106113906, 106116114, ry, Xdh2), as in step 7 of module M00958.
(2) Urate <=> 5-Hydroxyisourate. Urate + Oxygen + H2O <=> 5-Hydroxyisourate + Hydrogen peroxide (R02106, EC 1.7.3.3). Catalysed by urate oxidase: Uro (106127743).
